Path2Models BMID000000142621: Aflatoxin biosynthesis
Organism: Thermacetogenium phaeum (strain ATCC BAA-254 / DSM 12270 / PB)
1 reaction and 3 genes.
The model assigns no subsystems; reactions are grouped by the KEGG pathway of their KEGG reaction, so a group may be only a fragment of its pathway. Arrows are two-way because the pipeline did not curate directions.

1. Acetyl-CoA:carbon-dioxide ligase (ADP-forming) (MNXR358_i), EC 6.4.1.2
   H(+) + malonyl-CoA(5-) + ADP + phosphate <-> acetyl-CoA(4-) + ATP + bicarbonate  (intracellular)
   Genes: Tph_c13690 or Tph_c13700 or Tph_c16370

Genes: Tph_c13690, Tph_c13700, Tph_c16370